Nitrosomonas_europaea_ATCC_19718_SEED_model (chaplenf/microBiome-v2.1): Glycine, serine and threonine metabolism
Organism: Nitrosomonas europaea ATCC 19718
25 reactions and 26 genes.
The model file names no subsystems; reactions are grouped by the subsystem or pathway that their identifiers have in BiGG, VMH, KEGG or MetaCyc, so a group may be only a fragment of its pathway.

1. D-Glycerate:NAD+ 2-oxidoreductase (rxn01011), EC 1.1.1.26, 1.1.1.29, 1.1.1.81
   NADH_C21H27N7O14P2 + Glycerate <=> NADH + H+ + Hydroxypyruvate  (cytosol)
   Genes: peg.101

2. L-Serine:glyoxylate aminotransferase (rxn00424), EC 2.6.1.45
   Glyoxalate + L-Serine <=> Glycine + Hydroxypyruvate  (cytosol)
   Genes: peg.34

3. Glycine:2-oxoglutarate aminotransferase (rxn00275), EC 2.6.1.4, 2.6.1.44
   2-Oxoglutarate + Glycine <=> L-Glutamate + Glyoxalate  (cytosol)
   Genes: peg.34

4. 3-Phosphoserine:2-oxoglutarate aminotransferase (rxn02914), EC 2.6.1.52
   2-Oxoglutarate + phosphoserine <=> L-Glutamate + 3-Phosphonooxypyruvate  (cytosol)
   Genes: peg.319

5. 3-Phospho-D-glycerate:NAD+ 2-oxidoreductase (rxn01101), EC 1.1.1.95
   NADH_C21H27N7O14P2 + 3-Phosphoglycerate <=> NADH + H+ + 3-Phosphonooxypyruvate  (cytosol)
   Genes: peg.1619 or peg.320

6. Aminoacetic acid:oxygen oxidoreductase (deaminating) (rxn00269), EC 1.4.3.3
   H2O + O2 + Glycine => NH3 + H2O2 + Glyoxalate  (cytosol)
   Genes: peg.630

7. glycine:lipoylprotein oxidoreductase (decarboxylating and (rxn06377), EC 1.4.4.2
   Glycine + H+ + Lipoylprotein => CO2 + S-Aminomethyldihydrolipoylprotein  (cytosol)
   Genes: peg.592 and peg.593

8. S-aminomethyldihydrolipoylprotein:(6S)-tetrahydrofolate (rxn06600), EC 2.1.2.10
   Tetrahydrofolate + S-Aminomethyldihydrolipoylprotein => NH3 + 5-10-Methylenetetrahydrofolate + Dihydrolipolprotein  (cytosol)
   Genes: peg.590 or peg.1373

9. 5,10-Methylenetetrahydrofolate:glycine hydroxymethyltransferase (rxn00692), EC 2.1.2.1
   H2O + Glycine + 5-10-Methylenetetrahydrofolate <=> L-Serine + Tetrahydrofolate  (cytosol)
   Genes: peg.1373

10. CDPdiacylglycerol:L-serine 3-O-phosphatidyltransferase (rxn06044), EC 2.7.8.8
   L-Serine + CDP-diacylglycerol <=> CMP + H+ + ps_BS  (cytosol)
   Genes: peg.1269

11. L-Serine:pyruvate aminotransferase (rxn00422), EC 2.6.1.51
   Pyruvate + L-Serine <=> L-Alanine + Hydroxypyruvate  (cytosol)
   Genes: peg.34

12. D-Glycerate:NADP+ 2-oxidoreductase (rxn01013), EC 1.1.1.79, 1.1.1.81
   NADP + Glycerate <=> NADPH + H+ + Hydroxypyruvate  (cytosol)
   Genes: peg.2346

13. L-Serine hydro-lyase (adding indoleglycerol-phosphate) (rxn01964), EC 4.2.1.20
   L-Serine + Indoleglycerol phosphate <=> H2O + L-Tryptophan + Glyceraldehyde3-phosphate  (cytosol)
   Genes: peg.671 and peg.672

14. L-serine ammonia-lyase (rxn00165), EC 4.3.1.17
   L-Serine => NH3 + Pyruvate  (cytosol)
   Genes: peg.366 or peg.679

15. dihydrolipoylprotein:NAD+ oxidoreductase (rxn06493), EC 1.8.1.4
   NADH_C21H27N7O14P2 + Dihydrolipolprotein <=> NADH + H+ + Lipoylprotein  (cytosol)
   Genes: (peg.591 and peg.592 and peg.593) or peg.747

16. choline dehydrogenase (rxn10770), EC 1.1.1.1
   NADH_C21H27N7O14P2 + Choline <=> NADH + H+ + Betaine aldehyde  (cytosol)
   Genes: peg.1189

17. L-O-Phosphoserine phosphohydrolase (rxn00420), EC 3.1.3.3
   H2O + phosphoserine => Phosphate + L-Serine + H+  (cytosol)
   Genes: peg.425 or peg.97

18. L-Homoserine:NAD+ oxidoreductase (rxn01301), EC 1.1.1.3
   NADH_C21H27N7O14P2 + L-Homoserine <=> NADH + H+ + L-Aspartate4-semialdehyde  (cytosol)
   Genes: peg.2263

19. L-Homoserine:NADP+ oxidoreductase (rxn01302), EC 1.1.1.3
   NADP + L-Homoserine <=> NADPH + H+ + L-Aspartate4-semialdehyde  (cytosol)
   Genes: peg.2263

20. ATP:(R)-glycerate 3-phosphotransferase (rxn01102), EC 2.7.1.31
   ATP + Glycerate <=> ADP + 3-Phosphoglycerate  (cytosol)
   Genes: peg.2346

21. ATP:L-homoserine O-phosphotransferase (rxn01300), EC 2.7.1.39
   ATP + L-Homoserine <=> ADP + O-Phospho-L-homoserine  (cytosol)
   Genes: peg.1411

22. O-Phospho-L-homoserine phospho-lyase (adding water) (rxn01069), EC 4.2.3.1
   H2O + O-Phospho-L-homoserine => Phosphate + H+ + L-Threonine  (cytosol)
   Genes: peg.2264

23. L-threonine ammonia-lyase (rxn00737), EC 4.3.1.19
   L-Threonine => NH3 + 2-Oxobutyrate  (cytosol)
   Genes: peg.679

24. ATP:L-aspartate 4-phosphotransferase (rxn00337), EC 2.7.2.4
   ATP + L-Aspartate + H+ <=> ADP + 4-Phospho-L-aspartate  (cytosol)
   Genes: peg.2035

25. L-Aspartate-4-semialdehyde:NADP+ oxidoreductase (phosphorylating) (rxn01643), EC 1.2.1.11
   NADPH + 4-Phospho-L-aspartate => NADP + Phosphate + L-Aspartate4-semialdehyde  (cytosol)
   Genes: peg.667

Genes: peg.34, peg.101, peg.2346, peg.1269, peg.1189, peg.630, peg.425, peg.97, peg.2264, peg.2263, peg.591, peg.592, peg.593, peg.747, peg.667, peg.1373, peg.679, peg.1411, peg.319, peg.590, peg.1619, peg.320, peg.671, peg.672, peg.2035, peg.366